One subsystem of AGORA2 Escherichia coli LCT EC106, a genome-scale metabolic model of Escherichia coli LCT EC106, version 2.01: 3 reactions and 2 genes.

- 3-Hydroxy-OPC4-CoA + NAD+ ⇌ 3-Oxo-OPC4-CoA + H+ + NADH in the cytosol. 3-Hydroxy-OPC4-CoA :NAD+ Oxidoreductase, encoded by UW5_RS0117755 or UW5_RS0103295.
- 3-Hydroxy-OPC6-CoA + NAD+ ⇌ 3-Oxo-OPC6-CoA + H+ + NADH in the cytosol. 3-Hydroxy-OPC6-CoA:NAD+ Oxidoreductase, encoded by UW5_RS0103295 or UW5_RS0117755.
- 3-Hydroxy-OPC8-CoA + NAD+ ⇌ 3-Oxo-OPC8-CoA + H+ + NADH in the cytosol. 3-Hydroxy-OPC8-CoA:NAD+ Oxidoreductase, encoded by UW5_RS0117755 or UW5_RS0103295.

Genes: UW5_RS0117755, UW5_RS0103295

Subsystem: Fatty acid biosynthesis